Pathway: Atrazine degradation - Neorhizobium sp. NCHU2750
KEGG pathway nen00791
Organism: Neorhizobium sp. NCHU2750 (Prokaryotes > Bacteria > Alphaproteobacteria > Neorhizobium)
Genes are placed on KEGG's reference pathway by orthology. The organism may not use every step.
Class: Metabolism > Xenobiotics biodegradation and metabolism

Reactions
* Urea => CO2. Urea + H2O <=> CO2 + 2 Ammonia (R00131, EC 3.5.1.5). Catalysed by urease subunit alpha: ureC (NCHU2750_25600); urease subunit beta: ureB (NCHU2750_25650); urease subunit gamma: ureA (NCHU2750_25670).
* Urea-1-carboxylate => CO2. Urea-1-carboxylate + H2O <=> 2 CO2 + 2 Ammonia (R00005, EC 3.5.1.54). Catalysed by allophanate hydrolase: NCHU2750_46030.
* Urea => HCO3-. Urea + 2 H2O <=> HCO3- + 2 Ammonia (R13420, EC 3.5.1.5). Catalysed by urease subunit alpha: ureC; urease subunit beta: ureB; urease subunit gamma: ureA.
* Biuret => Urea-1-carboxylate. Biuret + H2O <=> Urea-1-carboxylate + Ammonia (R05563, EC 3.5.1.84). Catalysed by biuret amidohydrolase: NCHU2750_46050.
